One subsystem of Path2Models BMID000000142584, a genome-scale metabolic model of Raoultella ornithinolytica B6: 4 reactions and 7 genes.
The model assigns no subsystems; reactions are grouped by the KEGG pathway of their KEGG reaction, so a group may be only a fragment of its pathway. Arrows are two-way because the pipeline did not curate directions.

- H2O + 2,3-didehydroadipoyl-CoA <-> 3-hydroxyadipyl-CoA in the intracellular. (3S)-3-hydroxyacyl-CoA hydro-lyase (EC 4.2.1.17), encoded by RORB6_07520 or RORB6_00865 or RORB6_17680.
- H(+) + NADH(2-) + 3-oxoadipyl-CoA(5-) <-> 3-hydroxyadipyl-CoA + NAD(+) in the intracellular. (S)-3-hydroxyacyl-CoA:NAD+ oxidoreductase (EC 1.1.1.157, 1.1.1.35), encoded by RORB6_04620 or RORB6_07510 or RORB6_00865 or RORB6_17680.
- H2O + NADP(+) + 6-oxohexanoate <-> 2 H(+) + adipate(2-) + NADPH in the intracellular. 6-oxohexanoate:NADP oxidoreductase (EC 1.2.1.4, 1.2.1.63), encoded by RORB6_15480.
- H2O + hexano-6-lactone <-> H(+) + 6-hydroxyhexanoate in the intracellular. epsilon-Caprolactone lactonohydrolase (EC 3.1.1.-, 3.1.1.17), encoded by RORB6_19625.

Genes: RORB6_07520, RORB6_00865, RORB6_17680, RORB6_04620, RORB6_07510, RORB6_15480, RORB6_19625

Subsystem: Caprolactam degradation